AGORA2 Escherichia coli BCE032 MS 12: Reactions with no subsystem
Organism: Escherichia coli BCE032 MS 12
38 reactions and 17 genes.

1. ATP synthase (four protons for one ATP), periplasmatic (ATPS4pp)
   ADP [cytosol] + 4 H+ [periplasm] + phosphate [cytosol] => ATP [cytosol] + H2O [cytosol] + 3 H+ [cytosol]

2. cytochrome oxidase bd (ubiquinol-8: 2 protons), periplasmatic (CYTBDpp)
   2 H+ [cytosol] + 0.5 O2 [cytosol] + Ubiquinol-8 [cytosol] => H2O [cytosol] + 2 H+ [periplasm] + Ubiquinone-8 [cytosol]

3. formate dehydrogenase (quinone-8: 2 protons), periplasmatic (FDH2pp)
   Formate [cytosol] + 3 H+ [cytosol] + Ubiquinone-8 [cytosol] => CO2 [cytosol] + 2 H+ [periplasm] + Ubiquinol-8 [cytosol]

4. FMNH2-dependent monooxygenase (FDMO), EC 1.14.14.5
   Reduced FMN + Isethionic acid + O2 => FMN + glycolaldehyde + H2O + H+ + Sulfite  (cytosol)
   Genes: ECBCE032MS12_RS04965 or WP_000056006.1

5. FMNH2-dependent monooxygenase (methanesulfonate) (FDMO2), EC 1.14.14.34, 1.14.14.5, 1.14.14.
   Reduced FMN + methanesulfonate + O2 => formaldehyde + FMN + H2O + H+ + Sulfite  (cytosol)
   Genes: ECBCE032MS12_RS04965 or WP_000056006.1

6. FMNH2-dependent monooxygenase (ethanesulfonate) (FDMO3)
   ethanesulfonate + Reduced FMN + O2 => Acetaldehyde + FMN + H2O + H+ + Sulfite  (cytosol)
   Genes: WP_000056006.1 or ECBCE032MS12_RS04965

7. FMNH2-dependent monooxygenase (butanesulfonate) (FDMO4), EC 1.14.14.5
   butanesulfonate + Reduced FMN + O2 => Butanal + FMN + H2O + H+ + Sulfite  (cytosol)
   Genes: WP_000056006.1 or ECBCE032MS12_RS04965

8. FMN-dependent monooxygenase (hexanesulfonate) (FDMO5)
   Reduced FMN + hexanesulfonate + O2 => FMN + H2O + H+ + hexanal + Sulfite  (cytosol)
   Genes: ECBCE032MS12_RS04965 or WP_000056006.1

9. FMNH2-dependent monooxygenase (sulfoacetate) (FDMO6)
   Reduced FMN + O2 + sulfoacetate => FMN + glyoxylate + H2O + H+ + Sulfite  (cytosol)
   Genes: ECBCE032MS12_RS04965 or WP_000056006.1

10. Fe2 NAD oxidoreductase (FE2DH)
   2 Fe2+ + H+ + NAD+ <=> 2 Fe3+ + NADH  (cytosol)
   Genes: ECBCE032MS12_RS04330

11. bio1
   0.0030965 10-Formyltetrahydrofolate + 0.0030965 2-Demethylmenaquinone 8 + 0.0030965 5-Methyltetrahydrofolate + 0.0030965 acyl carrier protein + 0.025011 Peptidoglycan polymer (n subunits) + 0.0030965 Adenosylcobalamin + 0.42793 L-alanine + 0.0030965 S-Adenosyl-L-methionine + 0.2467 L-arginine + 0.20083 L-asparagine + 0.20083 L-aspartate + 40.1102 ATP + 0.0030965 calcium(2+) + 0.0030965 Chloride + 0.010648 cardiolipin (tetraoctadecanoyl, n-C18:0) + 0.010648 cardiolipin (14-methyl-hexadecanoyl, anteiso-C17) + 0.010648 cardiolipin (15-methyl-hexadecanoyl, iso-C17) + 0.0030965 CoA + 0.0030965 Co2+ + 0.025011 core oligosaccharide lipid A + 0.084104 CTP + 0.0030965 Cu2+ + 0.076147 L-cysteine + 0.015892 dATP + 0.016149 dCTP + 0.016149 dGTP + DNA replication + 0.02504 dTDP-L-rhamnose + 0.015892 dTTP + 0.0030965 FAD + 0.0030965 Fe2+ + 0.0030965 Fe3+ + 0.21909 L-glutamine + 0.21909 L-glutamate + 0.50987 Glycine + 0.0030965 Reduced glutathione + 0.13541 GTP + 35.5403 H2O + 0.079264 L-histidine + 0.2418 L-isoleucine + 0.0030965 potassium + 0.02504 KDO(2)-lipid IV(A) with laurate + 0.37539 L-leucine + 0.28544 L-lysine + 0.1278 L-methionine + 0.0030965 magnesium + 0.0030965 Mn2+ + 0.0030965 Menaquinone 8 + 0.0030965 NAD+ + 0.0030965 NADP+ + 0.010648 phosphatidylethanolamine (dioctadecanoyl, n-C18:0) + 0.010648 Phosphatidylethanolamine (14-methyl-hexadecanoyl, anteiso-C17) + 0.010648 Phosphatidylethanolamine (15-methyl-hexadecanoyl, iso-C17) + 0.010648 Phosphatidylglycerol (dioctadecanoyl, n-C18:0) + 0.010648 Phosphatidylglycerol (14-methyl-hexadecanoyl, anteiso-C17) + 0.010648 Phosphatidylglycerol (15-methyl-hexadecanoyl, iso-C17) + 0.15452 L-phenylalanine + 0.0030965 Protoheme + 0.18435 L-proline + Protein biosynthesis + 0.0030965 Putrescine + 0.0030965 Pyridoxal 5-phosphate + 0.0030965 Ubiquinone-8 + 0.0030965 Riboflavin + RNA transcription + 0.17946 L-serine + 0.0030965 Siroheme + 0.0030965 sulfate + 0.0030965 Spermidine + 0.0030965 5,6,7,8-Tetrahydrofolate + 0.0030965 Thiamine diphosphate + 0.21107 L-threonine + 0.047202 L-tryptophan + 0.12068 L-tyrosine + 0.025011 Undecaprenyl diphosphate + 0.090832 UTP + 0.35223 L-valine + 0.0030965 Zinc => 0.025011 Peptidoglycan polymer (n-1 subunits) + 40 ADP + 0.0030965 apoprotein + Produced biomass + 0.0030965 Cobinamide + 0.0030965 5,6-Dimethylbenzimidazole + 40 H+ + 39.9969 phosphate + 0.4846 Diphosphate  (cytosol)

12. flavin reductase (NAD) (FLVRx), EC 1.5.1.36, 1.5.1.41
   H+ + NADH + Riboflavin => NAD+ + Reduced riboflavin  (cytosol)
   Genes: ECBCE032MS12_RS02795

13. frdo (FRDO), EC 1.18.1.2
   Reduced ferredoxin + NADP+ => Oxidized ferredoxin + H+ + NADPH  (cytosol)
   Genes: WP_000796332.1 or WP_001287026.1 or ECBCE032MS12_RS21605

14. hydrogen:ferredoxin oxidoreductase (HYD4), EC 1.12.7.2
   Reduced ferredoxin => Oxidized ferredoxin + Hydrogen  (cytosol)

15. hydrogenase (ubiquinone-8: 2 protons), periplasmatic (HYD1pp)
   Hydrogen [cytosol] + 2 H+ [cytosol] + Ubiquinone-8 [cytosol] => 2 H+ [periplasm] + Ubiquinol-8 [cytosol]

16. Hydrogenase (menaquinone8: 2 protons), periplasmatic (HYD2pp)
   Hydrogen [cytosol] + 2 H+ [cytosol] + Menaquinone 8 [cytosol] => 2 H+ [periplasm] + Menaquinol 8 [cytosol]

17. Cytochrome oxidase, proton pump (Menaquinol), periplasmatic (CYOmqpp)
   4 H+ [cytosol] + Menaquinol 8 [cytosol] + 0.5 O2 [cytosol] => H2O [cytosol] + 4 H+ [periplasm] + Menaquinone 8 [cytosol]

18. NADH dehydrogenase (menaquinone-8 & 0 protons) (NADH10), EC 1.6.5.3
   H+ + Menaquinone 8 + NADH => Menaquinol 8 + NAD+  (cytosol)
   Genes: WP_000211045.1 or ECBCE032MS12_RS05940

19. cytochrome oxidase bd (menaquinol-8: 2 protons), periplasmatic (CYTBD2pp)
   2 H+ [cytosol] + Menaquinol 8 [cytosol] + 0.5 O2 [cytosol] => H2O [cytosol] + 2 H+ [periplasm] + Menaquinone 8 [cytosol]

20. Dimethyl sulfoxide reductase (Menaquinol 8) (DMSOR1), EC 1.8.5.3
   Dimethyl sulfoxide + Menaquinol 8 => Dimethyl sulfide + H2O + Menaquinone 8  (cytosol)
   Genes: ECBCE032MS12_RS04765 and ECBCE032MS12_RS04755 and ECBCE032MS12_RS04760

21. Dimethyl sulfoxide reductase (Menaquinol), periplasmatic (DMSORmqpp)
   Dimethyl sulfoxide [periplasm] + Menaquinol 8 [cytosol] => Dimethyl sulfide [periplasm] + H2O [periplasm] + Menaquinone 8 [cytosol]

22. Ammonia-forming cytochrome c nitrite reductase, periplasmic (Menaquinol), periplasmatic (NO2rPmqpp)
   2 H+ [periplasm] + 3 Menaquinol 8 [cytosol] + Nitrite [periplasm] => 2 H2O [periplasm] + 3 Menaquinone 8 [cytosol] + Ammonium [periplasm]

23. Nitrate reductase (Menaquinol-8), periplasmatic (NO3R2pp)
   2 H+ [cytosol] + Menaquinol 8 [cytosol] + Nitrate [cytosol] => H2O [cytosol] + 2 H+ [periplasm] + Menaquinone 8 [cytosol] + Nitrite [cytosol]

24. Cytochrome c nitrite reductase (NTRIR5), EC 1.7.2.2
   6 Ferricytochrome c + 2 H2O + Ammonium <=> 6 Ferrocytochrome C + 8 H+ + Nitrite  (cytosol)
   Genes: ECBCE032MS12_RS22415

25. Respiratory nitrate reductase, periplasmic (Menaquinol), periplasmatic (NO3rPmqpp)
   Menaquinol 8 [cytosol] + Nitrate [periplasm] => H2O [periplasm] + Menaquinone 8 [cytosol] + Nitrite [periplasm]

26. Ammonia-forming cytochrome c nitrite reductase, periplasmic (Ubiquinol), periplasmatic (NO2rPuqpp)
   2 H+ [periplasm] + Nitrite [periplasm] + 3 Ubiquinol-8 [cytosol] => 2 H2O [periplasm] + Ammonium [periplasm] + 3 Ubiquinone-8 [cytosol]

27. Trimethylamine N-oxide reductase (menaquinol 8) (TMAOR1), EC 1.6.6.9
   H+ + Menaquinol 8 + Trimethylamine N-oxide => H2O + Menaquinone 8 + trimethylamine  (cytosol)
   Genes: ECBCE032MS12_RS04755 and ECBCE032MS12_RS04760 and ECBCE032MS12_RS04765

28. Trimethylamine N-oxide reductase menaquinol 8 (extracellular) irreversible, periplasmatic (TMAOR1epp)
   H+ [periplasm] + Menaquinol 8 [cytosol] + Trimethylamine N-oxide [periplasm] => H2O [periplasm] + Menaquinone 8 [cytosol] + trimethylamine [periplasm]

29. Trimethylamine N-oxide reductase demethylmenaquinol 8 (extracellular), periplasmatic (TMAOR2epp)
   2-Demethylmenaquinol 8 [cytosol] + H+ [periplasm] + Trimethylamine N-oxide [periplasm] <=> 2-Demethylmenaquinone 8 [cytosol] + H2O [periplasm] + trimethylamine [periplasm]

30. Hydrogenase (Demethylmenaquinone-8: 2 protons) (HYD3), EC 1.12.99.6
   2-Demethylmenaquinone 8 + Hydrogen => 2-Demethylmenaquinol 8  (cytosol)
   Genes: (ECBCE032MS12_RS05165 or ECBCE032MS12_RS16630) and (ECBCE032MS12_RS16645 or ECBCE032MS12_RS05160)

31. Dimethyl sulfoxide reductase (Demethylmenaquinol 8) (DMSOR2), EC 1.8.5.3
   2-Demethylmenaquinol 8 + Dimethyl sulfoxide => 2-Demethylmenaquinone 8 + Dimethyl sulfide + H2O  (cytosol)
   Genes: ECBCE032MS12_RS04765 and ECBCE032MS12_RS04755 and ECBCE032MS12_RS04760

32. NADH dehydrogenase (demethylmenaquinone-8 & 0 protons) (NADH9), EC 1.6.5.3
   2-Demethylmenaquinone 8 + H+ + NADH => 2-Demethylmenaquinol 8 + NAD+  (cytosol)
   Genes: ECBCE032MS12_RS05940 or WP_000211045.1

33. Dimethyl sulfoxide reductase (2-demethylmenaquinone), periplasmatic (DMSORdmqpp)
   2-Demethylmenaquinol 8 [cytosol] + Dimethyl sulfoxide [periplasm] => 2-Demethylmenaquinone 8 [cytosol] + Dimethyl sulfide [periplasm] + H2O [periplasm]

34. Trimethylamine N-oxide reductase (demethylmenaquinol 8) (TMAOR2), EC 1.6.6.9
   2-Demethylmenaquinol 8 + H+ + Trimethylamine N-oxide => 2-Demethylmenaquinone 8 + H2O + trimethylamine  (cytosol)
   Genes: ECBCE032MS12_RS04755 and ECBCE032MS12_RS04760 and ECBCE032MS12_RS04765

35. NADH dehydrogenase (ubiquinone-8 ) (NADH5), EC 1.6.5.3
   H+ + NADH + Ubiquinone-8 => NAD+ + Ubiquinol-8  (cytosol)
   Genes: ECBCE032MS12_RS05940 or WP_000211045.1

36. NADH dehydrogenase (ubiquinone-8 & 3.5 protons), periplasmatic (NADH6pp)
   4.5 H+ [cytosol] + NADH [cytosol] + Ubiquinone-8 [cytosol] => 3.5 H+ [periplasm] + NAD+ [cytosol] + Ubiquinol-8 [cytosol]

37. Nitrate reductase (Ubiquinol-8), periplasmatic (NO3R1pp)
   2 H+ [cytosol] + Nitrate [cytosol] + Ubiquinol-8 [cytosol] => H2O [cytosol] + 2 H+ [periplasm] + Nitrite [cytosol] + Ubiquinone-8 [cytosol]

38. Respiratory nitrate reductase, periplasmic (Ubiquinol), periplasmatic (NO3rPuqpp)
   Nitrate [periplasm] + Ubiquinol-8 [cytosol] => H2O [periplasm] + Nitrite [periplasm] + Ubiquinone-8 [cytosol]